Pseudomonas_aeruginosa_KBase_DEMETER (hzauzqy/Exogenous-Nutrients): Beta-alanine metabolism
Organism: Pseudomonas aeruginosa
5 reactions and 15 genes.

1. Aminobutyraldehyde Dehydrogenase (ABUTD), EC 1.2.1.-, 1.2.1.19, 1.2.1.3
   4-Aminobutanal + H2O + NAD+ -> 4-Aminobutanoate + 2 H+ + NADH  (cytosol)
   Genes: Pseudomonas_paraeruginosa_ATCC_9027.fna_assembly.RAST.CDS.2783 or Pseudomonas_paraeruginosa_ATCC_9027.fna_assembly.RAST.CDS.4213 or Pseudomonas_paraeruginosa_ATCC_9027.fna_assembly.RAST.CDS.1506 or Pseudomonas_paraeruginosa_ATCC_9027.fna_assembly.RAST.CDS.1677 or Pseudomonas_paraeruginosa_ATCC_9027.fna_assembly.RAST.CDS.708 or Pseudomonas_paraeruginosa_ATCC_9027.fna_assembly.RAST.CDS.570 or Pseudomonas_paraeruginosa_ATCC_9027.fna_assembly.RAST.CDS.2866 or Pseudomonas_paraeruginosa_ATCC_9027.fna_assembly.RAST.CDS.2054 or Pseudomonas_paraeruginosa_ATCC_9027.fna_assembly.RAST.CDS.467 or Pseudomonas_paraeruginosa_ATCC_9027.fna_assembly.RAST.CDS.790

2. 4-Aminobutyraldehyde:nad[c]+ oxidoreductase (ABUTR)
   4-Aminobutanal + H2O + NADP+ <-> 4-Aminobutanoate + 2 H+ + NADPH  (cytosol)
   Genes: Pseudomonas_paraeruginosa_ATCC_9027.fna_assembly.RAST.CDS.708 or Pseudomonas_paraeruginosa_ATCC_9027.fna_assembly.RAST.CDS.570 or Pseudomonas_paraeruginosa_ATCC_9027.fna_assembly.RAST.CDS.2783 or Pseudomonas_paraeruginosa_ATCC_9027.fna_assembly.RAST.CDS.4213 or Pseudomonas_paraeruginosa_ATCC_9027.fna_assembly.RAST.CDS.1506 or Pseudomonas_paraeruginosa_ATCC_9027.fna_assembly.RAST.CDS.1677 or Pseudomonas_paraeruginosa_ATCC_9027.fna_assembly.RAST.CDS.790 or Pseudomonas_paraeruginosa_ATCC_9027.fna_assembly.RAST.CDS.2866 or Pseudomonas_paraeruginosa_ATCC_9027.fna_assembly.RAST.CDS.2054 or Pseudomonas_paraeruginosa_ATCC_9027.fna_assembly.RAST.CDS.467

3. Aspartate 1-Decarboxylase (ASP1DC), EC 4.1.1.11, 4.1.1.15
   L-aspartate + H+ -> beta-alanine + CO2  (cytosol)
   Genes: Pseudomonas_paraeruginosa_ATCC_9027.fna_assembly.RAST.CDS.2544

4. B-alanine-pyruvate aminotransferase (APATr), EC 2.6.1.18
   beta-alanine + Pyruvate <-> L-alanine + 3-oxopropanoate  (cytosol)
   Genes: Pseudomonas_paraeruginosa_ATCC_9027.fna_assembly.RAST.CDS.638 or Pseudomonas_paraeruginosa_ATCC_9027.fna_assembly.RAST.CDS.572 or Pseudomonas_paraeruginosa_ATCC_9027.fna_assembly.RAST.CDS.788 or Pseudomonas_paraeruginosa_ATCC_9027.fna_assembly.RAST.CDS.4585

5. Beta-Aminopropion Aldehyde:NAD+ Oxidoreductase (BAMPPALDOX)
   beta-Aminopropion aldehyde + H2O + NAD+ -> beta-alanine + 2 H+ + NADH  (cytosol)
   Genes: Pseudomonas_paraeruginosa_ATCC_9027.fna_assembly.RAST.CDS.708 or Pseudomonas_paraeruginosa_ATCC_9027.fna_assembly.RAST.CDS.570 or Pseudomonas_paraeruginosa_ATCC_9027.fna_assembly.RAST.CDS.2783 or Pseudomonas_paraeruginosa_ATCC_9027.fna_assembly.RAST.CDS.4213 or Pseudomonas_paraeruginosa_ATCC_9027.fna_assembly.RAST.CDS.1506 or Pseudomonas_paraeruginosa_ATCC_9027.fna_assembly.RAST.CDS.1677 or Pseudomonas_paraeruginosa_ATCC_9027.fna_assembly.RAST.CDS.790 or Pseudomonas_paraeruginosa_ATCC_9027.fna_assembly.RAST.CDS.2866 or Pseudomonas_paraeruginosa_ATCC_9027.fna_assembly.RAST.CDS.2054 or Pseudomonas_paraeruginosa_ATCC_9027.fna_assembly.RAST.CDS.467

Genes: Pseudomonas_paraeruginosa_ATCC_9027.fna_assembly.RAST.CDS.2783, Pseudomonas_paraeruginosa_ATCC_9027.fna_assembly.RAST.CDS.4213, Pseudomonas_paraeruginosa_ATCC_9027.fna_assembly.RAST.CDS.1506, Pseudomonas_paraeruginosa_ATCC_9027.fna_assembly.RAST.CDS.1677, Pseudomonas_paraeruginosa_ATCC_9027.fna_assembly.RAST.CDS.708, Pseudomonas_paraeruginosa_ATCC_9027.fna_assembly.RAST.CDS.570, Pseudomonas_paraeruginosa_ATCC_9027.fna_assembly.RAST.CDS.2866, Pseudomonas_paraeruginosa_ATCC_9027.fna_assembly.RAST.CDS.2054, Pseudomonas_paraeruginosa_ATCC_9027.fna_assembly.RAST.CDS.467, Pseudomonas_paraeruginosa_ATCC_9027.fna_assembly.RAST.CDS.790, Pseudomonas_paraeruginosa_ATCC_9027.fna_assembly.RAST.CDS.638, Pseudomonas_paraeruginosa_ATCC_9027.fna_assembly.RAST.CDS.572, Pseudomonas_paraeruginosa_ATCC_9027.fna_assembly.RAST.CDS.788, Pseudomonas_paraeruginosa_ATCC_9027.fna_assembly.RAST.CDS.4585, Pseudomonas_paraeruginosa_ATCC_9027.fna_assembly.RAST.CDS.2544